Cardiolipin Biosynthesis CL(20:4(5Z,8Z,11Z,14Z)/16:1(9Z)/22:5(7Z,10Z,13Z,16Z,19Z)/16:1(9Z)) (SMP0029609, PW030486)

Organism: Homo sapiens
Category: Metabolic

Description
Cardiolipin (CL) is an important component of the inner mitochondrial membrane where it constitutes about 20% of the total lipid composition. It is essential for the optimal function of numerous enzymes that are involved in mitochondrial energy metabolism. (Wikipedia) Cardiolipin biosynthesis occurs mainly in the mitochondria, but there also exists an alternative synthesis route for CDP-diacylglycerol that takes place in the endoplasmic reticulum. This second route may supplement this pathway. All membrane-localized enzymes are coloured dark green in the image. First, dihydroxyacetone phosphate (or glycerone phosphate) from glycolysis is used by the cytosolic enzyme glycerol-3-phosphate dehydrogenase [NAD(+)] to synthesize sn-glycerol 3-phosphate. Second, the mitochondrial outer membrane enzyme glycerol-3-phosphate acyltransferase esterifies an acyl-group to the sn-1 position of sn-glycerol 3-phosphate to form 1-acyl-sn-glycerol 3-phosphate (lysophosphatidic acid or LPA). Third, the enzyme 1-acyl-sn-glycerol-3-phosphate acyltransferase converts LPA into phosphatidic acid (PA or 1,2-diacyl-sn-glycerol 3-phosphate) by esterifying an acyl-group to the sn-2 position of the glycerol backbone. PA is then transferred to the inner mitochondrial membrane to continue cardiolipin synthesis. Fourth, magnesium-dependent phosphatidate cytidylyltransferase catalyzes the conversion of PA into CDP-diacylglycerol. Fifth, CDP-diacylglycerol--glycerol-3-phosphate 3-phosphatidyltransferase synthesizes phosphatidylglycerophosphate (PGP). Sixth, phosphatidylglycerophosphatase and protein-tyrosine phosphatase dephosphorylates PGP to form phosphatidylglycerol (PG). Last, cardiolipin synthase catalyzes the synthesis of cardiolipin by transferring a phosphatidyl group from a second CDP-diacylglycerol to PG. It requires a divalent metal cation cofactor.

Reactions
1. NADH + Dihydroxyacetone phosphate + Hydrogen Ion => NAD + Glycerol 3-phosphate; catalyst: Glycerol-3-phosphate dehydrogenase [NAD(+)], cytoplasmic (GPD1)
2. Arachidonyl-CoA + Glycerol 3-phosphate => Coenzyme A + LPA(20:4(5Z,8Z,11Z,14Z)/0:0); catalyst: Glycerol-3-phosphate acyltransferase 1, mitochondrial (GPAM)
3. LPA(20:4(5Z,8Z,11Z,14Z)/0:0) + Palmitoleyl-CoA => Coenzyme A + PA(20:4(5Z,8Z,11Z,14Z)/16:1(9Z)); catalyst: 1-acyl-sn-glycerol-3-phosphate acyltransferase epsilon (AGPAT5)
4. Cytidine triphosphate + PA(20:4(5Z,8Z,11Z,14Z)/16:1(9Z)) => Pyrophosphate + CDP-DG(20:4(5Z,8Z,11Z,14Z)/16:1(9Z)); catalyst: Phosphatidate cytidylyltransferase 2 (CDS2); EC 2.7.7.41
5. Glycerol 3-phosphate + CDP-DG(20:4(5Z,8Z,11Z,14Z)/16:1(9Z)) => Cytidine monophosphate + PGP(20:4(5Z,8Z,11Z,14Z)/16:1(9Z)); catalyst: CDP-diacylglycerol--glycerol-3-phosphate 3-phosphatidyltransferase, mitochondrial (PGS1); EC 2.7.8.5
6. Water + PGP(20:4(5Z,8Z,11Z,14Z)/16:1(9Z)) => PG(20:4(5Z,8Z,11Z,14Z)/16:1(9Z)) + Phosphate; catalyst: Phosphatidylglycerophosphatase and protein-tyrosine phosphatase 1 (PTPMT1)
7. PG(20:4(5Z,8Z,11Z,14Z)/16:1(9Z)) + CDP-DG(22:5(7Z,10Z,13Z,16Z,19Z)/16:1(9Z)) => Cytidine monophosphate + CL(20:4(5Z,8Z,11Z,14Z)/16:1(9Z)/22:5(7Z,10Z,13Z,16Z,19Z)/16:1(9Z)); catalyst: Cardiolipin synthase (CRLS1)

Linked pathways
Glycolysis via Dihydroxyacetone phosphate

Proteins
Phosphatidate cytidylyltransferase 2 (CDS2, O95674); Cardiolipin synthase (CRLS1, Q9UJA2); CDP-diacylglycerol--glycerol-3-phosphate 3-phosphatidyltransferase, mitochondrial (PGS1, Q32NB8); Glycerol-3-phosphate acyltransferase 1, mitochondrial (GPAM, Q9HCL2); Glycerol-3-phosphate dehydrogenase [NAD(+)], cytoplasmic (GPD1, P21695); Phosphatidylglycerophosphatase and protein-tyrosine phosphatase 1 (PTPMT1, Q8WUK0); 1-acyl-sn-glycerol-3-phosphate acyltransferase epsilon (AGPAT5, Q9NUQ2)

Metabolites
Arachidonyl-CoA; CDP-DG(20:4(5Z,8Z,11Z,14Z)/16:1(9Z)); CDP-DG(22:5(7Z,10Z,13Z,16Z,19Z)/16:1(9Z)); CL(20:4(5Z,8Z,11Z,14Z)/16:1(9Z)/22:5(7Z,10Z,13Z,16Z,19Z)/16:1(9Z)); Coenzyme A; Cytidine monophosphate; Cytidine triphosphate; Dihydroxyacetone phosphate; Glycerol 3-phosphate; Hydrogen Ion; LPA(20:4(5Z,8Z,11Z,14Z)/0:0); NAD; NADH; PA(20:4(5Z,8Z,11Z,14Z)/16:1(9Z)); PG(20:4(5Z,8Z,11Z,14Z)/16:1(9Z)); PGP(20:4(5Z,8Z,11Z,14Z)/16:1(9Z)); Palmitoleyl-CoA; Phosphate; Pyrophosphate; Water

References
PMID 16678169, PMID 21173190, PMID 22409430, PMID 18238778, PMID 16460752, PMID 24549054, PMID 7772607, PMID 14702039, PMID 17974005